KBase model GCF_000327045.1: genome-scale metabolic model of Thioflavicoccus mobilis 8321

The model has 1117 reactions, 1063 metabolites and 742 genes. Metabolites by compartment: cytosol 972, extracellular space 91.
The model file names no subsystems; reactions are grouped by the subsystem or pathway that their identifiers have in BiGG, VMH, KEGG or MetaCyc, so a group may be only a fragment of its pathway.

Subsystems (reactions, genes):
- Reactions with no subsystem: 215, 182
- Glycerophospholipid metabolism: 103, 17
- Exchange and demand reactions: 94, 0
- Transport: 60, 33
- Purine metabolism: 42, 28
- Porphyrin and chlorophyll metabolism: 40, 40
- Pyrimidine metabolism: 34, 29
- Fatty acid biosynthesis: 29, 11
- Transport, Inner Membrane: 25, 16
- Phenylalanine, tyrosine and tryptophan biosynthesis: 19, 20
- Glycine, serine and threonine metabolism: 19, 21
- Glycolysis / Gluconeogenesis: 18, 25
- Lipopolysaccharide biosynthesis: 18, 13
- Ubiquinone and other terpenoid-quinone biosynthesis: 17, 19
- Cysteine and methionine metabolism: 15, 17
- Arginine and proline metabolism: 15, 12
- Oxidative Phosphorylation: 14, 34
- Folate biosynthesis: 13, 16
- Terpenoid backbone biosynthesis: 13, 10
- Alanine, aspartate and glutamate metabolism: 13, 21
- Citrate cycle (TCA cycle): 11, 13
- Pantothenate and CoA biosynthesis: 11, 7
- Nicotinate and nicotinamide metabolism: 11, 10
- Fatty acid elongation: 11, 2
- Histidine metabolism: 10, 12
- Lipopolysaccharide Biosynthesis / Recycling: 10, 0
- Riboflavin metabolism: 9, 5
- Lysine biosynthesis: 9, 6
- Pentose phosphate pathway: 9, 15
- Inorganic Ion Transport and Metabolism: 8, 23
- Valine, leucine and isoleucine biosynthesis: 8, 7
- Amino sugar and nucleotide sugar metabolism: 8, 6
- Propanoate metabolism: 8, 7
- Glyoxylate and dicarboxylate metabolism: 8, 6
- Pyruvate metabolism: 8, 9
- Peptidoglycan biosynthesis: 7, 4
- One carbon pool by folate: 7, 5
- Glutathione metabolism: 6, 8
- Starch and sucrose metabolism: 6, 7
- Streptomycin biosynthesis: 6, 7
- Alternate Carbon Metabolism: 6, 8
- Vitamin B6 metabolism: 6, 5
- Thiamine metabolism: 6, 5
- Valine, leucine and isoleucine degradation: 6, 3
- Cofactor and Prosthetic Group Biosynthesis: 5, 9
- Carbon fixation in photosynthetic organisms: 5, 14
- Methane metabolism: 4, 8
- Carotenoid biosynthesis: 3, 1
- Transport, extracellular: 3, 2
- beta-Alanine metabolism: 3, 3
- Fructose and mannose metabolism: 3, 4
- D-Glutamine and D-glutamate metabolism: 3, 3
- Biotin metabolism: 3, 3
- Taurine and hypotaurine metabolism: 2, 2
- Transport, Vacuolar: 2, 1
- Inositol phosphate metabolism: 2, 1
- Fatty Acid Degradation: 2, 2
- Pentose and glucuronate interconversions: 2, 2
- Galactose metabolism: 2, 2
- superpathway of chorismate metabolism: 2, 2
- Lysine degradation: 2, 2
- Nitrogen metabolism: 2, 5
- Citric Acid Cycle: 2, 5
- Lipid A-core biosynthesis (E. coli K-12): 2, 1
- adenosylcobalamin biosynthesis II (aerobic): 2, 1
- D-Alanine metabolism: 2, 1
- aerobic respiration I (cytochrome c): 2, 8
- Phenylalanine metabolism: 2, 3
- long-chain fatty acid activation: 2, 2
- Biosynthesis of siderophore group nonribosomal peptides: 1, 1
- superpathway of (Kdo)2-lipid A biosynthesis: 1, 1
- (aminomethyl)phosphonate degradation: 1, 1
- Cysteine Metabolism: 1, 1
- Purine and Pyrimidine Biosynthesis: 1, 2
- Cyanoamino acid metabolism: 1, 1
- Sulfur metabolism: 1, 2
- Teichoic acid biosynthesis: 1, 1
- superpathway of phospholipid biosynthesis I (bacteria): 1, 2
- Peptidoglycan Metabolism: 1, 1
- Transport, periplasmatic: 1, 1
- superoxide radicals degradation: 1, 3
- Oxidoreduction of electron transfer metabolites: 1, 18
- rubber biosynthesis: 1, 1
- heterolactic fermentation: 1, 2
- ATP biosynthesis: 1, 5
- Butanoate metabolism: 1, 2
- ophiobolin F biosynthesis: 1, 1
- enterobacterial common antigen biosynthesis: 1, 1
- Quinone Biosynthesis: 1, 1
- Central Metabolism: 1, 4
- Carbon fixation pathways in prokaryotes: 1, 5
- Glycerolipid metabolism: 1, 1
- superpathway of cytosolic glycolysis (plants), pyruvate dehydrogenase and TCA cycle: 1, 2
- Channel-type facilitator: 1, 5
- trehalose biosynthesis I: 1, 1
- Nucleotide Metabolism: 1, 1
- Aminobenzoate degradation: 1, 5
- superpathway of histidine, purine, and pyrimidine biosynthesis: 1, 2
- Transport, Outer Membrane Porin: 1, 4
- Respiration: 1, 1
- sedoheptulose bisphosphate bypass: 1, 1
- Benzoate degradation: 1, 1
- pentose phosphate pathway (oxidative branch) I: 1, 2
- Fatty acid activation: 1, 2
- Valine, leucine, and isoleucine metabolism: 1, 0
- Fatty acid synthesis: 1, 0
- L-lysine biosynthesis I: 1, 0
- Threonine and Lysine Metabolism: 1, 0
- Lipids: 1, 0
- L-isoleucine degradation I: 1, 0
- L-leucine degradation I: 1, 0

Biomass reaction GramNegativeBiomass auto biomass: 35.5403 H2O + 40.1102 ATP + 0.00309647 NAD + 0.00309647 NADP + 0.00309647 CoA + 0.00309647 FAD + 0.00309647 Pyridoxal phosphate + 0.00309647 S-Adenosyl-L-methionine + 0.219088 L-Glutamate + 0.00309647 Heme + 0.00309647 Mn2+ + 0.50987 Glycine + 0.00309647 Zn2+ + 0.427934 L-Alanine + 0.135407 GTP + 0.285438 L-Lysine + 0.200831 L-Aspartate + 0.00309647 GSH + 0.00309647 Sulfate + 0.246697 L-Arginine + 0.0841036 CTP + 0.219088 L-Glutamine + 0.179456 L-Serine + 0.00309647 TPP + 0.00309647 Cu2+ + 0.127801 L-Methionine + 0.0908319 UTP + 0.00309647 Ca2+ + 0.0472019 L-Tryptophan + 0.154519 L-Phenylalanine + 0.120677 L-Tyrosine + 0.0761465 L-Cysteine + 0.00309647 Tetrahydrofolate + 0.00309647 Cl- + 0.375389 L-Leucine + 0.0110204 dATP + 0.00309647 Putrescine + 0.0792636 L-Histidine + 0.184355 L-Proline + 0.200831 L-Asparagine + 0.00309647 Co2+ + 0.352233 L-Valine + 0.211073 L-Threonine + 0.00309647 Calomide + 0.00309647 10-Formyltetrahydrofolate + 0.00309647 K+ + 0.00309647 Riboflavin + 0.0210157 dGTP + 0.00309647 Mg + 0.00309647 Spermidine + 0.241799 L-Isoleucine + 0.00309647 5-Methyltetrahydrofolate + 0.0210157 dCTP + 0.0110204 TTP + 0.00309647 Siroheme + 0.0250106 Bactoprenyl diphosphate + 0.00309647 Fe2+ + 0.00309647 fe3 + 0.00309647 ACP + 0.00309647 2-Demethylmenaquinone 8 + 0.0250106 core oligosaccharide lipid A + 0.00309647 Menaquinone 8 + 0.010648 phosphatidylethanolamine dioctadecanoyl + 0.010648 Phosphatidylglycerol dioctadecanoyl + 0.00309647 Ubiquinone-8 + 0.0250106 Peptidoglycan polymer (n subunits) + 0.010648 Diisoheptadecanoylphosphatidylethanolamine + 0.010648 Dianteisoheptadecanoylphosphatidylethanolamine + 0.010648 Diisoheptadecanoylphosphatidylglycerol + 0.010648 Dianteisoheptadecanoylphosphatidylglycerol + 0.010648 Stearoylcardiolipin (B. subtilis) + 0.010648 Isoheptadecanoylcardiolipin (B. subtilis) + 0.010648 Anteisoheptadecanoylcardiolipin (B. subtilis) + Protein biosynthesis + DNA replication + RNA transcription => 40 ADP + 39.9969 Phosphate + 0.48459 PPi + 40 H+ + 0.00309647 Dimethylbenzimidazole + 0.00309647 Cobinamide + Biomass + 0.00309647 apo-ACP + 0.0250106 Peptidoglycan polymer (n-1 subunits)